Purine metabolism - Candidatus Saccharibacteria bacterium GW2011_GWC2_44_17
KEGG pathway sbag00230
Organism: Candidatus Saccharibacteria bacterium GW2011_GWC2_44_17 (Prokaryotes > Bacteria > Bacteria incertae sedis > unclassified Saccharibacteria)
Derived from the reference map by orthology, which does not show that the pathway is active here.
Only part of this genome's gene assignments is listed here.
Class: Metabolism > Nucleotide metabolism

Deoxyribonucleotide biosynthesis, ADP/GDP/CDP/UDP => dATP/dGTP/dCTP/dUTP (module M00053, complete in this genome):
(1) ADP => dADP. dADP + Thioredoxin disulfide + H2O <=> Thioredoxin + ADP (R02017, EC 1.17.4.1). Catalysed by ribonucleoside-diphosphate reductase alpha chain: nrdA (UW38_C0001G0813); ribonucleoside-diphosphate reductase beta chain: nrdB (UW38_C0001G0816).
(2) dADP <=> dATP. ATP + dADP <=> ADP + dATP (R01137, EC 2.7.4.6). Catalysed by nucleoside-diphosphate kinase: ndk2 (UW38_C0001G0892).
(3) New starting compound: GDP => dGDP. dGDP + Thioredoxin disulfide + H2O <=> GDP + Thioredoxin (R02019, EC 1.17.4.1). Catalysed by ribonucleoside-diphosphate reductase alpha chain: nrdA; ribonucleoside-diphosphate reductase beta chain: nrdB.
(4) dGDP <=> dGTP. ATP + dGDP <=> ADP + dGTP (R01857, EC 2.7.4.6). Catalysed by nucleoside-diphosphate kinase: ndk2.
(5) New starting compound: CDP => dCDP. dCDP + Thioredoxin disulfide + H2O <=> Thioredoxin + CDP (R02024, EC 1.17.4.1). Catalysed by ribonucleoside-diphosphate reductase alpha chain: nrdA; ribonucleoside-diphosphate reductase beta chain: nrdB.
(6) dCDP => dCTP. ATP + dCDP <=> ADP + dCTP (R02326, EC 2.7.4.6). Catalysed by nucleoside-diphosphate kinase: ndk2.
(7) New starting compound: UDP => dUDP. dUDP + Thioredoxin disulfide + H2O <=> Thioredoxin + UDP (R02018, EC 1.17.4.1). Catalysed by ribonucleoside-diphosphate reductase alpha chain: nrdA; ribonucleoside-diphosphate reductase beta chain: nrdB.
(8) dUDP => dUTP. ATP + dUDP <=> ADP + dUTP (R02331, EC 2.7.4.6). Catalysed by nucleoside-diphosphate kinase: ndk2.

Adenine ribonucleotide biosynthesis, IMP => ADP,ATP (module M00049, partly present):
(1) IMP => N6-(1,2-Dicarboxyethyl)-AMP. Reaction R01135.
(2) N6-(1,2-Dicarboxyethyl)-AMP => AMP. Reaction R01083.
(3) AMP <=> ADP. ATP + AMP <=> 2 ADP (R00127, EC 2.7.4.3). Catalysed by adenylate kinase: UW38_C0001G0957.
(4) ADP <=> ATP. ATP + NDP <=> ADP + Nucleoside triphosphate (R00331, EC 2.7.4.6). Catalysed by nucleoside-diphosphate kinase: ndk2.

Further reactions:
- GDP <=> GTP. ATP + GDP <=> ADP + GTP (R00330, EC 2.7.4.6). Catalysed by nucleoside-diphosphate kinase: ndk2.
- dAMP <=> dADP. ATP + dAMP <=> ADP + dADP (R01547, EC 2.7.4.3). Catalysed by adenylate kinase: UW38_C0001G0957.
- dZDP => dZTP. dZDP + ATP <=> dZTP + ADP (R12853, EC 2.7.4.6). Catalysed by nucleoside-diphosphate kinase: ndk2.
- GTP => Guanosine 3'-diphosphate 5'-triphosphate. ATP + GTP <=> AMP + Guanosine 3'-diphosphate 5'-triphosphate (R00429, EC 2.7.6.5). Catalysed by GTP diphosphokinase / guanosine-3',5'-bis(diphosphate) 3'-diphosphatase: relA (UW38_C0001G0296).
- Guanosine 3',5'-bis(diphosphate) <=> GDP. Guanosine 3',5'-bis(diphosphate) + H2O <=> GDP + Diphosphate (R00336, EC 3.1.7.2). Catalysed by GTP diphosphokinase / guanosine-3',5'-bis(diphosphate) 3'-diphosphatase: relA.
- IDP <=> ITP. ATP + IDP <=> ADP + ITP (R00722, EC 2.7.4.6). Catalysed by nucleoside-diphosphate kinase: ndk2.
- ADP-ribose => D-Ribose 5-phosphate. ADP-ribose + H2O <=> AMP + D-Ribose 5-phosphate (R01054, EC 3.6.1.13, 3.6.1.-). Catalysed by ADP-ribose diphosphatase: UW38_C0001G0275.
- dIDP <=> dITP. ATP + dIDP <=> ADP + dITP (R03530, EC 2.7.4.6). Catalysed by nucleoside-diphosphate kinase: ndk2.

Modules complete in this genome:
- Deoxyribonucleotide biosynthesis, ADP/GDP/CDP/UDP => dATP/dGTP/dCTP/dUTP (M00053)
